Selenocompound metabolism - Rhodococcus sp. NJ-530
KEGG pathway rhon00450
Organism: Rhodococcus sp. NJ-530 (Prokaryotes > Bacteria > Actinomycetota > Rhodococcus)
Projected from a reference pathway through KEGG orthologs, so not all of it need apply to this organism.
Only part of this genome's gene assignments is listed here.
Class: Metabolism > Metabolism of other amino acids

Reactions:
  Selenate => Adenylyl selenate. ATP + Selenate <=> Diphosphate + Adenylyl selenate (R04929, EC 2.7.7.4). Catalysed by bifunctional enzyme CysN/CysC: cysC (EHW12_00600), cysN (EHW12_08160), cysC (EHW12_19485); sulfate adenylyltransferase subunit 2: cysD (EHW12_00605), cysD (EHW12_08155), cysD (EHW12_19490).
  Selenohomocysteine => L-Selenomethionine. Selenohomocysteine + 5-Methyltetrahydropteroyltri-L-glutamate <=> L-Selenomethionine + Tetrahydropteroyltri-L-glutamate (R09365, EC 2.1.1.13). Catalysed by 5-methyltetrahydrofolate--homocysteine methyltransferase: metH (EHW12_15500).
  Selenate => Selenite. Selenite + H2O + Ferricytochrome c <=> Selenate + Ferrocytochrome c (R07229, EC 1.97.1.9). Catalysed by putative selenate reductase molybdopterin-binding subunit: EHW12_16515.
